# Nucleotide metabolism - Mycobacterium tuberculosis EAI5
KEGG pathway mtx01232
Organism: Mycobacterium tuberculosis EAI5 (Prokaryotes > Bacteria > Actinomycetota > Mycobacterium)
Projected from a reference pathway through KEGG orthologs, so not all of it need apply to this organism.
Class: Pathway map

Deoxyribonucleotide biosynthesis, ADP/GDP/CDP/UDP => dATP/dGTP/dCTP/dUTP (module M00053, complete in this genome):
1) ADP => dADP. dADP + Thioredoxin disulfide + H2O <=> Thioredoxin + ADP (R02017, EC 1.17.4.1). Catalysed by ribonucleoside-diphosphate reductase alpha chain: M943_02955, M943_15745; ribonucleoside-diphosphate reductase beta chain: M943_01240, M943_10270, M943_15730.
2) dADP <=> dATP. ATP + dADP <=> ADP + dATP (R01137, EC 2.7.4.6). Catalysed by nucleoside-diphosphate kinase: M943_12640.
3) New starting compound: GDP => dGDP. dGDP + Thioredoxin disulfide + H2O <=> GDP + Thioredoxin (R02019, EC 1.17.4.1). Catalysed by ribonucleoside-diphosphate reductase alpha chain: M943_02955, M943_15745; ribonucleoside-diphosphate reductase beta chain: M943_01240, M943_10270, M943_15730.
4) dGDP <=> dGTP. ATP + dGDP <=> ADP + dGTP (R01857, EC 2.7.4.6). Catalysed by nucleoside-diphosphate kinase: M943_12640.
5) New starting compound: CDP => dCDP. dCDP + Thioredoxin disulfide + H2O <=> Thioredoxin + CDP (R02024, EC 1.17.4.1). Catalysed by ribonucleoside-diphosphate reductase alpha chain: M943_02955, M943_15745; ribonucleoside-diphosphate reductase beta chain: M943_01240, M943_10270, M943_15730.
6) dCDP <=> dCTP. ATP + dCDP <=> ADP + dCTP (R02326, EC 2.7.4.6). Catalysed by nucleoside-diphosphate kinase: M943_12640.
7) New starting compound: UDP <=> dUDP. dUDP + Thioredoxin disulfide + H2O <=> Thioredoxin + UDP (R02018, EC 1.17.4.1). Catalysed by ribonucleoside-diphosphate reductase alpha chain: M943_02955, M943_15745; ribonucleoside-diphosphate reductase beta chain: M943_01240, M943_10270, M943_15730.
8) dUDP <=> dUTP. ATP + dUDP <=> ADP + dUTP (R02331, EC 2.7.4.6). Catalysed by nucleoside-diphosphate kinase: M943_12640.

Pyrimidine deoxyribonucleotide biosynthesis, UDP => dTTP (module M00938, complete in this genome):
1) UDP <=> dUDP. Reaction R02018 (M943_02955, M943_15745, M943_01240, M943_10270, M943_15730), as in step 7 of module M00053.
2) dUDP <=> dUTP. Reaction R02331 (M943_12640), as in step 8 of module M00053.
3) dUTP => dUMP. dUTP + H2O <=> dUMP + Diphosphate (R02100, EC 3.6.1.23). Catalysed by dUTP diphosphatase: M943_13945.
4) dUMP => dTMP. dUMP + 5,10-Methylenetetrahydrofolate <=> Dihydrofolate + dTMP (R02101, EC 2.1.1.45). Catalysed by thymidylate synthase: M943_14280. Alternatively: 5,10-Methylenetetrahydrofolate + dUMP + NADPH + H+ <=> Tetrahydrofolate + dTMP + NADP+ (R06613, EC 2.1.1.148). Catalysed by thymidylate synthase (FAD): thyX (M943_14230).
5) dTMP => dTDP. ATP + dTMP <=> ADP + dTDP (R02094, EC 2.7.4.9). Catalysed by dTMP kinase: M943_16775.
6) dTDP <=> dTTP. ATP + dTDP <=> ADP + dTTP (R02093, EC 2.7.4.6). Catalysed by nucleoside-diphosphate kinase: M943_12640.

Guanine ribonucleotide biosynthesis, IMP => GDP,GTP (module M00050, complete in this genome):
1) IMP => Xanthosine 5'-phosphate. IMP + NAD+ + H2O <=> Xanthosine 5'-phosphate + NADH + H+ (R01130, EC 1.1.1.205). Catalysed by IMP dehydrogenase: M943_17580, M943_17585.
2) Xanthosine 5'-phosphate => GMP. ATP + Xanthosine 5'-phosphate + Ammonia <=> AMP + Diphosphate + GMP (R01230, EC 6.3.5.2). Catalysed by GMP synthase (glutamine-hydrolysing): guaA (M943_17510). Alternatively: ATP + Xanthosine 5'-phosphate + L-Glutamine + H2O <=> AMP + Diphosphate + GMP + L-Glutamate (R01231, EC 6.3.5.2). Catalysed by GMP synthase (glutamine-hydrolysing): guaA.
3) GMP <=> GDP. ATP + GMP <=> ADP + GDP (R00332, EC 2.7.4.8). Catalysed by guanylate kinase: M943_07290.
4) GDP <=> GTP. ATP + GDP <=> ADP + GTP (R00330, EC 2.7.4.6). Catalysed by nucleoside-diphosphate kinase: M943_12640.

Pyrimidine ribonucleotide biosynthesis, UMP => UDP/UTP,CDP/CTP (module M00052, complete in this genome):
1) UMP <=> UDP. ATP + UMP <=> ADP + UDP (R00158, EC 2.7.4.22). Catalysed by uridylate kinase: M943_14875.
2) UDP <=> UTP. ATP + UDP <=> ADP + UTP (R00156, EC 2.7.4.6). Catalysed by nucleoside-diphosphate kinase: M943_12640.
3) UTP => CTP. ATP + UTP + Ammonia <=> ADP + Orthophosphate + CTP (R00571, EC 6.3.4.2). Catalysed by CTP synthase: M943_08845. Alternatively: ATP + UTP + L-Glutamine + H2O <=> ADP + Orthophosphate + CTP + L-Glutamate (R00573, EC 6.3.4.2). Catalysed by CTP synthase: M943_08845.
4) CTP <=> CDP. ATP + CDP <=> ADP + CTP (R00570, EC 2.7.4.6). Catalysed by nucleoside-diphosphate kinase: M943_12640.

Adenine ribonucleotide biosynthesis, IMP => ADP,ATP (module M00049, complete in this genome):
1) IMP => N6-(1,2-Dicarboxyethyl)-AMP. GTP + IMP + L-Aspartate <=> GDP + Orthophosphate + N6-(1,2-Dicarboxyethyl)-AMP (R01135, EC 6.3.4.4). Catalysed by adenylosuccinate synthase: M943_01865.
2) N6-(1,2-Dicarboxyethyl)-AMP => AMP. N6-(1,2-Dicarboxyethyl)-AMP <=> Fumarate + AMP (R01083, EC 4.3.2.2). Catalysed by adenylosuccinate lyase: M943_04065.
3) AMP <=> ADP. ATP + AMP <=> 2 ADP (R00127, EC 2.7.4.3). Catalysed by adenylate kinase: M943_03820.
4) ADP <=> ATP. ATP + NDP <=> ADP + Nucleoside triphosphate (R00331, EC 2.7.4.6). Catalysed by nucleoside-diphosphate kinase: M943_12640.

Further reactions:
Adenosine => Inosine. Adenosine + H2O <=> Inosine + Ammonia (R01560, EC 3.5.4.4). Catalysed by adenosine deaminase: M943_17125; purine-nucleoside/S-methyl-5'-thioadenosine phosphorylase / adenosine deaminase: M943_11125.
Inosine <=> Hypoxanthine. Inosine + Orthophosphate <=> Hypoxanthine + alpha-D-Ribose 1-phosphate (R01863, EC 2.4.2.1). Catalysed by purine-nucleoside phosphorylase: M943_17085; purine-nucleoside/S-methyl-5'-thioadenosine phosphorylase / adenosine deaminase: M943_11125.
Guanosine <=> Guanine. Guanosine + Orthophosphate <=> Guanine + alpha-D-Ribose 1-phosphate (R02147, EC 2.4.2.1). Catalysed by purine-nucleoside phosphorylase: M943_17085; purine-nucleoside/S-methyl-5'-thioadenosine phosphorylase / adenosine deaminase: M943_11125.
Adenine <=> AMP. AMP + Diphosphate <=> Adenine + 5-Phospho-alpha-D-ribose 1-diphosphate (R00190, EC 2.4.2.7). Catalysed by adenine phosphoribosyltransferase: M943_13355.
Hypoxanthine => IMP. IMP + Diphosphate <=> Hypoxanthine + 5-Phospho-alpha-D-ribose 1-diphosphate (R01132, EC 2.4.2.8). Catalysed by hypoxanthine phosphoribosyltransferase: M943_18610.
GMP => IMP. IMP + Ammonia + NADP+ <=> GMP + NADPH + H+ (R01134, EC 1.7.1.7). Catalysed by GMP reductase: M943_09580.
dGTP => Deoxyguanosine. dGTP + H2O <=> Deoxyguanosine + Triphosphate (R01856, EC 3.1.5.1). Catalysed by dGTPase: M943_12115.
Deoxyguanosine <=> Guanine. Deoxyguanosine + Orthophosphate <=> Guanine + 2-Deoxy-D-ribose 1-phosphate (R01969, EC 2.4.2.1). Catalysed by purine-nucleoside phosphorylase: M943_17085.
Guanine => GMP. GMP + Diphosphate <=> Guanine + 5-Phospho-alpha-D-ribose 1-diphosphate (R01229, EC 2.4.2.8). Catalysed by hypoxanthine phosphoribosyltransferase: M943_18610.
dGMP <=> dGDP. ATP + dGMP <=> ADP + dGDP (R02090, EC 2.7.4.8). Catalysed by guanylate kinase: M943_07290.
Uracil => UMP. UMP + Diphosphate <=> Uracil + 5-Phospho-alpha-D-ribose 1-diphosphate (R00966, EC 2.4.2.9). Catalysed by uracil phosphoribosyltransferase: M943_17095; pyrimidine operon attenuation protein / uracil phosphoribosyltransferase: M943_07235.
CMP <=> CDP. ATP + CMP <=> ADP + CDP (R00512, EC 2.7.4.25). Catalysed by CMP/dCMP kinase: M943_08925.
Cytidine => Uridine. Cytidine + H2O <=> Uridine + Ammonia (R01878, EC 3.5.4.5). Catalysed by cytidine deaminase: M943_17135.
dUMP => dUDP. ATP + dUMP <=> ADP + dUDP (R02098, EC 2.7.4.9). Catalysed by dTMP kinase: M943_16775.
dCMP <=> dCDP. ATP + dCMP <=> ADP + dCDP (R01665, EC 2.7.4.25). Catalysed by CMP/dCMP kinase: M943_08925.
Deoxycytidine => Deoxyuridine. Deoxycytidine + H2O <=> Deoxyuridine + Ammonia (R02485, EC 3.5.4.5). Catalysed by cytidine deaminase: M943_17135.
dCTP => dUTP. dCTP + H2O <=> dUTP + Ammonia (R02325, EC 3.5.4.13). Catalysed by dCTP deaminase: M943_01695.
Thymidine <=> Thymine. Thymidine + Orthophosphate <=> Thymine + 2-Deoxy-D-ribose 1-phosphate (R01570, EC 2.4.2.4). Catalysed by thymidine phosphorylase: M943_17130.
dTTP => dTMP. dTTP + H2O <=> dTMP + Diphosphate (R11323, EC 3.6.1.9, 3.6.1.-). Catalysed by nucleoside triphosphate diphosphatase: M943_05370; nucleoside triphosphate pyrophosphatase: M943_16960.
Inosine => Hypoxanthine. Inosine + H2O <=> Hypoxanthine + D-Ribose (R01770, EC 3.2.2.1). Catalysed by purine nucleosidase: M943_17490.
Adenosine <=> AMP. ATP + Adenosine <=> ADP + AMP (R00185, EC 2.7.1.20). Catalysed by adenosine kinase: M943_11395.
Adenosine => Adenine. Adenosine + H2O <=> Adenine + D-Ribose (R01245, EC 3.2.2.1). Catalysed by purine nucleosidase: M943_17490.
Adenosine <=> Adenine. Adenosine + Orthophosphate <=> Adenine + alpha-D-Ribose 1-phosphate (R01561, EC 2.4.2.1). Catalysed by purine-nucleoside phosphorylase: M943_17085; purine-nucleoside/S-methyl-5'-thioadenosine phosphorylase / adenosine deaminase: M943_11125.
Xanthine => Xanthosine 5'-phosphate. Xanthosine 5'-phosphate + Diphosphate <=> Xanthine + 5-Phospho-alpha-D-ribose 1-diphosphate (R02142, EC 2.4.2.8). Catalysed by hypoxanthine phosphoribosyltransferase: M943_18610.
Xanthosine => Xanthine. Xanthosine + H2O <=> Xanthine + D-Ribose (R02143, EC 3.2.2.1). Catalysed by purine nucleosidase: M943_17490.
Xanthosine <=> Xanthine. Xanthosine + Orthophosphate <=> Xanthine + alpha-D-Ribose 1-phosphate (R02297, EC 2.4.2.1). Catalysed by purine-nucleoside phosphorylase: M943_17085.
ATP => AMP. ATP + H2O <=> AMP + Diphosphate (R00087, EC 3.6.1.9). Catalysed by nucleoside triphosphate diphosphatase: M943_05370.
GTP => GMP. GTP + H2O <=> GMP + Diphosphate (R00426, EC 3.6.1.9). Catalysed by nucleoside triphosphate diphosphatase: M943_05370.
UTP => UMP. UTP + H2O <=> UMP + Diphosphate (R00662, EC 3.6.1.9, 3.6.1.-). Catalysed by nucleoside triphosphate diphosphatase: M943_05370; nucleoside triphosphate pyrophosphatase: M943_16960.
CTP => CMP. CTP + H2O <=> CMP + Diphosphate (R00515, EC 3.6.1.9, 3.6.1.-). Catalysed by nucleoside triphosphate diphosphatase: M943_05370; nucleoside triphosphate pyrophosphatase: M943_16960.
Guanosine => Guanine. Guanosine + H2O <=> Guanine + D-Ribose (R01677, EC 3.2.2.1). Catalysed by purine nucleosidase: M943_17490.
XTP => Xanthosine 5'-phosphate. XTP + H2O <=> Xanthosine 5'-phosphate + Diphosphate (R02720, EC 3.6.1.66). Catalysed by XTP/dITP diphosphohydrolase: M943_07030.
dIDP <=> dITP. ATP + dIDP <=> ADP + dITP (R03530, EC 2.7.4.6). Catalysed by nucleoside-diphosphate kinase: M943_12640.
dITP => 2'-Deoxyinosine 5'-phosphate. dITP + H2O <=> 2'-Deoxyinosine 5'-phosphate + Diphosphate (R03531, EC 3.6.1.66). Catalysed by XTP/dITP diphosphohydrolase: M943_07030.
Deoxyinosine <=> Hypoxanthine. Deoxyinosine + Orthophosphate <=> Hypoxanthine + 2-Deoxy-D-ribose 1-phosphate (R02748, EC 2.4.2.1). Catalysed by purine-nucleoside phosphorylase: M943_17085.
IDP <=> ITP. ATP + IDP <=> ADP + ITP (R00722, EC 2.7.4.6). Catalysed by nucleoside-diphosphate kinase: M943_12640.
dAMP <=> dADP. ATP + dAMP <=> ADP + dADP (R01547, EC 2.7.4.3). Catalysed by adenylate kinase: M943_03820.
Deoxyadenosine => Deoxyinosine. Deoxyadenosine + H2O <=> Deoxyinosine + Ammonia (R02556, EC 3.5.4.4). Catalysed by adenosine deaminase: M943_17125.
Deoxyadenosine <=> Adenine. Deoxyadenosine + Orthophosphate <=> Adenine + 2-Deoxy-D-ribose 1-phosphate (R02557, EC 2.4.2.1). Catalysed by purine-nucleoside phosphorylase: M943_17085.

Modules complete in this genome:
Adenine ribonucleotide biosynthesis, IMP => ADP,ATP (M00049)
Guanine ribonucleotide biosynthesis, IMP => GDP,GTP (M00050)
Pyrimidine ribonucleotide biosynthesis, UMP => UDP/UTP,CDP/CTP (M00052)
Deoxyribonucleotide biosynthesis, ADP/GDP/CDP/UDP => dATP/dGTP/dCTP/dUTP (M00053)
Pyrimidine deoxyribonucleotide biosynthesis, UDP => dTTP (M00938)
